One subsystem of GCA_003697165.2 (dienerlab/2026_strain_course), a genome-scale metabolic model of an organism or community that the file does not name: 3 reactions and 1 gene.

1. rxn04674, EC 2.1.1.163
   S-Adenosyl-L-methionine + Demethylphylloquinone → H+ + S-Adenosyl-homocysteine + Vitamin K1  (cytosol)
   Genes: CP033092_2_4447

2. S-adenosylmethione:2-demthylmenaquinole methyltransferase (menaquinone 8), EC 2.1.1.163
   S-Adenosyl-L-methionine + 2-Demethylmenaquinol 8 → H+ + S-Adenosyl-homocysteine + Menaquinol 8  (cytosol)
   Genes: CP033092_2_4447

3. RXN-9220, EC 2.1.1.163
   S-Adenosyl-L-methionine + 2-[(2E,6E,10E,14E,18E)-3,7,11,15,19,23-hexamethyltetracosa-2,6,10,14,18,22-hexaen-1-yl]naphthalene-1,4-diol → H+ + S-Adenosyl-homocysteine + Menaquinol6  (cytosol)
   Genes: CP033092_2_4447

Subsystem: menaquinol-8 biosynthesis